One subsystem of SRR9220342.asm1 (Gibbons-Lab/2021_microbiome_course_data), a genome-scale metabolic model of an organism or community that the file does not name: 3 reactions and 2 genes.
The model file names no subsystems; reactions are grouped by the subsystem or pathway that their identifiers have in BiGG, VMH, KEGG or MetaCyc, so a group may be only a fragment of its pathway.

- Adenosyl cobinamide + GTP ⇌ Adenosyl cobinamide phosphate + GDP + H+ in the cytosol. GDOCBIK, encoded by k141_67_30.
- S-Adenosyl-L-methionine + 7 H+ + Uroporphyrinogen III → S-Adenosyl-L-homocysteine + Precorrin-1 in the cytosol. SAMU3, encoded by k141_124_32.
- S-Adenosyl-L-methionine + Precorrin-1 → S-Adenosyl-L-homocysteine + Dihydrosirohydrochlorin + 8 H+ in the cytosol. ALMPC, encoded by k141_124_32.

Subsystem: Vitamin B12 and protoheme metabolism